iML1515_TRBA (SchubertP/DeleteriousGenes): Glutamate Metabolism
Organism: Escherichia coli str. K-12 substr. MG1655
11 reactions and 9 genes.
The model file names no subsystems; reactions are grouped by the subsystem or pathway that their identifiers have in BiGG, VMH, KEGG or MetaCyc, so a group may be only a fragment of its pathway.

1. Glutaminase (GLUNpp), EC 1.4.1.13, 1.4.7.1, 3.5.1.2, 3.5.1.38, 4.3.3.6, 6.3.4.2, 6.3.5.2, 6.3.5.4, 6.3.5.5
   L-Glutamine [periplasm] + H2O [periplasm] => L-Glutamate [periplasm] + Ammonium [periplasm] + flux forward coupling for R_GLUNpp [cytosol] + fwd efficiency GLUNpp_enzyme [cytosol]
   Genes: ansB

2. Glutamate synthase (NADPH) (GLUSy), EC 1.4.1.13
   2-Oxoglutarate + L-Glutamine + H+ + NADPH => 2 L-Glutamate + NADP+ + flux forward coupling for R_GLUSy + fwd efficiency GLUSy_enzyme  (cytosol)
   Genes: gltB and gltD

3. Glutamine synthetase (GLNS), EC 6.3.1.2
   ATP + L-Glutamate + Ammonium => ADP + L-Glutamine + H+ + Phosphate + flux forward coupling for R_GLNS + fwd efficiency GLNS_enzyme  (cytosol)
   Genes: glnA

4. Glutaminase (iso1) (GLUN_iso1), EC 1.4.1.13, 1.4.7.1, 3.5.1.2, 3.5.1.38, 4.3.3.6, 6.3.4.2, 6.3.5.2, 6.3.5.4, 6.3.5.5
   L-Glutamine + H2O => L-Glutamate + Ammonium + flux forward coupling for R_GLUN + fwd efficiency GLUN_iso1_enzyme  (cytosol)
   Genes: glsA

5. Glutamate Decarboxylase (iso1) (GLUDC_iso1), EC 4.1.1.15
   L-Glutamate + H+ => 4-Aminobutanoate + CO2 + flux forward coupling for R_GLUDC + fwd efficiency GLUDC_iso1_enzyme  (cytosol)
   Genes: gadB

6. Glutamate Decarboxylase (iso2) (GLUDC_iso2), EC 4.1.1.15
   L-Glutamate + H+ => 4-Aminobutanoate + CO2 + flux forward coupling for R_GLUDC + fwd efficiency GLUDC_iso2_enzyme  (cytosol)
   Genes: gadA

7. Glutamate dehydrogenase (NADP) (iso1) (GLUDy_iso1), EC 1.4.1.13, 1.4.1.3, 1.4.1.4
   L-Glutamate + H2O + NADP+ => 2-Oxoglutarate + H+ + NADPH + Ammonium + flux forward coupling for R_GLUDy + fwd efficiency GLUDy_iso1_enzyme  (cytosol)
   Genes: gdhA

8. Glutamate dehydrogenase (NADP) (rev) (iso1) (GLUDy_iso1_REV), EC 1.4.1.13, 1.4.1.3, 1.4.1.4
   2-Oxoglutarate + H+ + NADPH + Ammonium => L-Glutamate + H2O + NADP+ + flux reverse coupling for R_GLUDy + rev efficiency GLUDy_iso1_enzyme  (cytosol)
   Genes: gdhA

9. Glutamate dehydrogenase (NADP) (iso2) (GLUDy_iso2), EC 1.4.1.13, 1.4.1.3, 1.4.1.4
   L-Glutamate + H2O + NADP+ => 2-Oxoglutarate + H+ + NADPH + Ammonium + flux forward coupling for R_GLUDy + fwd efficiency GLUDy_iso2_enzyme  (cytosol)
   Genes: gltB and gltD

10. Glutamate dehydrogenase (NADP) (rev) (iso2) (GLUDy_iso2_REV), EC 1.4.1.13, 1.4.1.3, 1.4.1.4
   2-Oxoglutarate + H+ + NADPH + Ammonium => L-Glutamate + H2O + NADP+ + flux reverse coupling for R_GLUDy + rev efficiency GLUDy_iso2_enzyme  (cytosol)
   Genes: gltB and gltD

11. Glutaminase (iso2) (GLUN_iso2), EC 1.4.1.13, 1.4.7.1, 3.5.1.2, 3.5.1.38, 4.3.3.6, 6.3.4.2, 6.3.5.2, 6.3.5.4, 6.3.5.5
   L-Glutamine + H2O => L-Glutamate + Ammonium + flux forward coupling for R_GLUN + fwd efficiency GLUN_iso2_enzyme  (cytosol)
   Genes: glsB